One subsystem of AGORA2 Escherichia coli 88 1467, a genome-scale metabolic model of Escherichia coli 88 1467, version 2.01: 38 reactions and 63 genes.

1. 6-phospho-beta-glucosidase, EC 3.2.1.86
   H2O + Salicin 6-phosphate => 2-(Hydroxymethyl)phenol + D-Glucose 6-phosphate  (cytosol)
   Genes: WP_000078748.1 or WP_001301828.1 or WP_000110348.1 or BD99_RS07375

2. alpha-D-Glucose 6-phosphate ketol-isomerase, EC 5.3.1.9
   D-Glucose 6-phosphate <=> beta-D-glucose 6-phosphate  (cytosol)
   Genes: BD99_RS01745 or WP_000789986.1

3. beta-D-Glucose 6-phosphate ketol-isomerase, EC 5.3.1.9
   beta-D-glucose 6-phosphate <=> D-Fructose 6-phosphate  (cytosol)
   Genes: WP_000789986.1 or BD99_RS01745

4. Phosphofructokinase, EC 2.7.1.11
   ATP + D-Fructose 6-phosphate => ADP + D-Fructose 1,6-bisphosphate + H+  (cytosol)
   Genes: 1005396.3.2371_23.peg or 1005396.3.4893_22.peg

5. Fructose-Bisphosphate Aldolase, EC 4.1.2.13
   D-Fructose 1,6-bisphosphate <=> Dihydroxyacetone phosphate + Glyceraldehyde 3-phosphate  (cytosol)
   Genes: 1005396.3.2880_4.peg or 1005396.3.3805_5.peg or 1005396.3.4382_5.peg

6. Triose-Phosphate Isomerase, EC 5.3.1.1
   Dihydroxyacetone phosphate <=> Glyceraldehyde 3-phosphate  (cytosol)
   Genes: 1005396.3.4897_45.peg

7. Glyceraldehyde-3-Phosphate Dehydrogenase, EC 1.2.1.12, 1.2.1.59
   Glyceraldehyde 3-phosphate + NAD+ + phosphate <=> 3-Phospho-D-glyceroyl phosphate + H+ + NADH  (cytosol)

8. Acylphosphatase, EC 3.6.1.7
   3-Phospho-D-glyceroyl phosphate + H2O => 3-Phospho-D-glycerate + H+ + phosphate  (cytosol)
   Genes: BD99_RS18840

9. Phosphoglycerate Kinase, EC 2.7.2.3
   3-Phospho-D-glycerate + ATP <=> 3-Phospho-D-glyceroyl phosphate + ADP  (cytosol)
   Genes: 1005396.3.3806_30.peg

10. Diphosphoglyceromutase, EC 5.4.2.4
   3-Phospho-D-glyceroyl phosphate <=> 2,3-bisphosphonato-D-glycerate(5-) + H+  (cytosol)
   Genes: BD99_RS11905 or BD99_RS11815

11. Phosphoglycerate Mutase, EC 5.4.2.1, 5.4.2.11, 5.4.2.12
   D-Glycerate 2-phosphate <=> 3-Phospho-D-glycerate  (cytosol)
   Genes: 1005396.3.1038_33.peg or 1005396.3.202_33.peg or 1005396.3.4538_34.peg

12. Fructose-Bisphosphatase, EC 3.1.3.11
   D-Fructose 1,6-bisphosphate + H2O => D-Fructose 6-phosphate + phosphate  (cytosol)
   Genes: 1005396.3.3815_10.peg or 1005396.3.4903_10.peg or 1005396.3.5240_8.peg

13. Glucose-6-Phosphate Isomerase, EC 5.3.1.9
   D-Glucose 6-phosphate <=> D-Fructose 6-phosphate  (cytosol)
   Genes: 1005396.3.5007_27.peg

14. phosphoglucomutase, EC 5.4.2.2
   beta D-Glucose 1-phosphate <=> beta-D-glucose 6-phosphate  (cytosol)
   Genes: (BD99_RS15720 or WP_000775783.1) or (WP_000775783.1 or BD99_RS15720)

15. Phosphoglucomutase, EC 5.4.2.2, 5.4.2.5, 5.4.2.8
   D-Glucose 1-phosphate <=> D-Glucose 6-phosphate  (cytosol)
   Genes: BD99_RS20430 or (BD99_RS15720 or WP_000775783.1)

16. Salicin 6 phosphate glucohydrolase, EC 3.2.1.86
   H2O + Salicin 6-phosphate => 2-(Hydroxymethyl)phenol + beta-D-glucose 6-phosphate  (cytosol)
   Genes: BD99_RS08315 or (WP_001301828.1 or WP_000110348.1 or WP_000078748.1 or BD99_RS07375) or (BD99_RS07375 or WP_001301828.1 or WP_000110348.1 or WP_000078748.1)

17. Arbutin 6-phosphate glucohydrolase, EC 3.2.1.86
   Arbutin 6-phosphate + H2O => D-Glucose 6-phosphate + Hydroquinone  (cytosol)
   Genes: BD99_RS07375 or WP_001301828.1 or WP_000110348.1 or WP_000078748.1

18. Arbutin 6-phosphate glucohydrolase, EC 3.2.1.86
   Arbutin 6-phosphate + H2O => beta-D-glucose 6-phosphate + Hydroquinone  (cytosol)
   Genes: BD99_RS08315 or (WP_000110348.1 or WP_001301828.1 or WP_000078748.1 or BD99_RS07375) or (BD99_RS07375 or WP_001301828.1 or WP_000110348.1 or WP_000078748.1)

19. alpha-D-Hexose 1-phosphate 1,6-phosphomutase
   alpha-D-Hexose 1-phosphate <=> alpha-D-Hexose 6-phosphate  (cytosol)
   Genes: BD99_RS15720 or WP_000775783.1

20. alcohol dehydrogenase (ethanol), EC 1.1.1.1, 1.1.1.71
   Ethanol + NAD+ <=> Acetaldehyde + H+ + NADH  (cytosol)
   Genes: (BD99_RS16455 or BD99_RS15155 or BD99_RS04045 or BD99_RS00530 or BD99_RS22130) or (BD99_RS15155 or BD99_RS16455 or BD99_RS00530 or BD99_RS22130 or BD99_RS04045)

21. Aldehyde Dehydrogenase (Acetaldehyde, NAD), EC 1.2.1.3, 1.2.1.5
   Acetaldehyde + H2O + NAD+ => Acetate + 2 H+ + NADH  (cytosol)
   Genes: WP_001075665.1 or WP_000048659.1 or WP_000115947.1 or WP_000153502.1 or WP_001301920.1

22. Acetyl Coenzyme A Synthetase, EC 6.2.1.1
   Acetate + ATP + CoA => Acetyl-CoA + AMP + Diphosphate  (cytosol)
   Genes: WP_000078217.1 or BD99_RS01455

23. pyruvate dehydrogenase (dihydrolipoamide) reversible, EC 2.3.1.12
   S-Acetyldihydrolipoamide + CoA <=> Acetyl-CoA + dihydrolipoamide  (cytosol)
   Genes: BD99_RS23435

24. pyruvate dehydrogenase (dihydrolipoamide dehydrogenase), EC 1.8.1.4
   dihydrolipoamide + NAD+ => H+ + lipoamide + NADH  (cytosol)
   Genes: BD99_RS23430 or BD99_RS23430 or BD99_RS22270

25. aldehyde dehydrogenase D glyceraldehyde NAD
   D-Glyceraldehyde + H2O + NAD+ => D-glycerate + 2 H+ + NADH  (cytosol)
   Genes: WP_001301920.1 or WP_000153502.1 or WP_000115947.1 or WP_000048659.1 or WP_001075665.1

26. 6-phospho-beta-glucosidase, EC 3.2.1.86
   6-Phospho-beta-D-glucosyl-(1,4)-D-glucose + H2O => D-Glucose 6-phosphate + D-glucose  (cytosol)
   Genes: (WP_000078748.1 or WP_001301828.1 or WP_000110348.1 or BD99_RS07375) or (WP_000078748.1 or WP_000110348.1 or WP_001301828.1 or BD99_RS07375)

27. aldose 1-epimerase (glucose), reversible, EC 5.1.3.3
   beta D-glucose <=> D-glucose  (cytosol)
   Genes: (WP_001167549.1 or BD99_RS20090) or BD99_RS20075

28. Hexokinase (D-Glucose:ATP), EC 2.7.1.1, 2.7.1.2
   ATP + D-glucose => ADP + D-Glucose 6-phosphate + H+  (cytosol)
   Genes: WP_000170346.1 or BD99_RS09910

29. Enolase, EC 4.2.1.11
   D-Glycerate 2-phosphate <=> H2O + Phosphoenolpyruvate  (cytosol)
   Genes: 1005396.3.3631_3.peg

30. Pyruvate Kinase, EC 2.7.1.40
   ADP + H+ + Phosphoenolpyruvate => ATP + Pyruvate  (cytosol)
   Genes: 1005396.3.2311_36.peg or 1005396.3.2515_36.peg

31. L-Lactate Dehydrogenase, EC 1.1.1.27
   L-lactate + NAD+ <=> H+ + NADH + Pyruvate  (cytosol)
   Genes: BD99_RS03960 or BD99_RS03960

32. phosphoenolpyruvate synthase, EC 2.7.9.2
   ATP + H2O + Pyruvate => AMP + 2 H+ + Phosphoenolpyruvate + phosphate  (cytosol)
   Genes: WP_000069325.1 or BD99_RS13925

33. fructose-1-phosphate kinase, EC 2.7.1.56
   ATP + D-Fructose 1-phosphate => ADP + D-Fructose 1,6-bisphosphate + H+  (cytosol)
   Genes: ((BD99_RS10915 or WP_000091263.1) and unknown gene) or (BD99_RS20085 or WP_000053415.1)

34. Glucose-1-phosphatase, irreversible
   D-Glucose 1-phosphate + H2O => D-glucose + phosphate  (cytosol)
   Genes: BD99_RS18355

35. glucose-1-phosphate adenylyltransferase, EC 2.7.7.27
   ATP + D-Glucose 1-phosphate + H+ => ADP alpha-D-glucoside(2-) + Diphosphate  (cytosol)
   Genes: (WP_000253975.1 or BD99_RS04995) and unknown gene

36. ATPD-glucose 6-phosphotransferase, EC 2.7.1.1
   ATP + beta D-glucose => ADP + beta-D-glucose 6-phosphate + H+  (cytosol)
   Genes: WP_000170346.1 or BD99_RS09910

37. 3-Phospho-D-erythronate hydro-lyase
   3-Phospho-D-erythronate <=> H2O + Phosphoenol-4-deoxy-3-tetrulosonate  (cytosol)
   Genes: BD99_RS10490 or WP_001255621.1

38. Phosphofructokinase, EC 2.7.1.11
   ATP + D-Tagatose 6-phosphate => ADP + H+ + D-Tagatose 1,6-biphosphate  (cytosol)
   Genes: (unknown gene and (BD99_RS10915 or WP_000091263.1)) or BD99_RS02305 or (WP_000053415.1 or BD99_RS20085)

Subsystem: Glycolysis/gluconeogenesis